1737424.0 (lanl/friendlyNets): Alanine, aspartate and glutamate metabolism
Organism: Blautia massiliensis (ex Durand et al. 2017)
13 reactions and 23 genes.
The model file names no subsystems; reactions are grouped by the subsystem or pathway that their identifiers have in BiGG, VMH, KEGG or MetaCyc, so a group may be only a fragment of its pathway.

1. L-Aspartic acid:oxygen oxidoreductase (deaminating), EC 1.4.3.16, 1.4.3.2
   O2 + H2O + L-Aspartate -> NH3 + H2O2 + Oxaloacetate  (cytosol)
   Genes: UEA29765.1 or UEA27449.1

2. L-Aspartate:2-oxoglutarate aminotransferase, EC 2.6.1.1
   2-Oxoglutarate + L-Aspartate <-> L-Glutamate + Oxaloacetate  (cytosol)
   Genes: UEA28378.1 or UEA28378.1 or UEA30009.1

3. L-Alanine:2-oxoglutarate aminotransferase, EC 2.6.1.2
   2-Oxoglutarate + L-Alanine <-> Pyruvate + L-Glutamate  (cytosol)
   Genes: UEA27687.1

4. L-glutamine:D-fructose-6-phosphate isomerase (deaminating), EC 2.6.1.16
   L-Glutamine + D-fructose-6-phosphate <-> L-Glutamate + D-Glucosamine phosphate  (cytosol)
   Genes: UEA29734.1 or UEA29492.1 or UEA30026.1

5. L-Glutamate:ammonia ligase (ADP-forming), EC 6.3.1.2
   ATP + NH3 + L-Glutamate -> ADP + Phosphate + L-Glutamine + H+  (cytosol)
   Genes: UEA29775.1 or UEA27969.1 or UEA29770.1

6. L-Glutamine amidohydrolase, EC 3.5.1.2, 3.5.1.38, 6.3.5.4
   H2O + L-Glutamine -> NH3 + L-Glutamate  (cytosol)
   Genes: UEA29408.1 or UEA29407.1 or UEA29595.1

7. L-Glutamate:NADP+ oxidoreductase (deaminating), EC 1.4.1.3, 1.4.1.4
   H2O + NADP + L-Glutamate <-> NADPH + NH3 + 2-Oxoglutarate + H+  (cytosol)
   Genes: UEA29774.1 or UEA27688.1 or UEA29773.1 or UEA28277.1

8. L-Glutamate:NADP+ oxidoreductase (transaminating), EC 1.4.1.13
   NADP + 2 L-Glutamate <-> NADPH + 2-Oxoglutarate + L-Glutamine + H+  (cytosol)
   Genes: UEA29774.1 and (UEA29773.1 or UEA28277.1)

9. L-Aspartate:ammonia ligase (AMP-forming), EC 6.3.1.1, 6.3.5.4
   ATP + NH3 + L-Aspartate -> L-Asparagine + PPi + AMP + 2 H+  (cytosol)
   Genes: UEA28264.1

10. Carbon-dioxide:ammonia ligase (ADP-forming,carbamate-phosphorylating), EC 6.3.4.16, 6.3.4.16-
   H2O + 2 ATP + CO2 + NH3 -> Carbamoylphosphate + 2 ADP + Phosphate + 3 H+  (cytosol)
   Genes: UEA29772.1

11. L-Citrulline:L-aspartate ligase (AMP-forming), EC 6.3.4.5
   Citrulline + ATP + L-Aspartate -> PPi + AMP + 2 H+ + L-Argininosuccinate  (cytosol)
   Genes: UEA28137.1

12. 2-(Nomega-L-arginino)succinate arginine-lyase (fumarate-forming), EC 4.3.2.1
   L-Argininosuccinate <-> L-Arginine + Fumarate  (cytosol)
   Genes: UEA29749.1

13. L-Aspartate ammonia-lyase, EC 3.5.1.38, 4.3.1.1
   L-Aspartate <-> NH3 + Fumarate  (cytosol)
   Genes: UEA28438.1

Genes: UEA29765.1, UEA27449.1, UEA27687.1, UEA29749.1, UEA28264.1, UEA29734.1, UEA29492.1, UEA30026.1, UEA29775.1, UEA27969.1, UEA29770.1, UEA29772.1, UEA29408.1, UEA29407.1, UEA29595.1, UEA29774.1, UEA27688.1, UEA29773.1, UEA28277.1, UEA28378.1, UEA30009.1, UEA28137.1, UEA28438.1